Cardiolipin Biosynthesis CL(22:6(4Z,7Z,10Z,13Z,16Z,19Z)/18:4(6Z,9Z,12Z,15Z)/14:0/18:4(6Z,9Z,12Z,15Z)) (SMP0245028)

Organism: Homo sapiens
Category: Metabolite Pathway / Metabolic

Reactions among these elements:
1. Dihydroxyacetone phosphate + NADH => Glycerol 3-phosphate + NAD; catalyst: Glycerol-3-phosphate dehydrogenase [NAD(+)], cytoplasmic (GPD1)
2. Docosahexaenoyl-CoA + Glycerol 3-phosphate => Coenzyme A + LysoPA(22:6(4Z,7Z,10Z,13Z,16Z,19Z)/0:0); catalyst: Glycerol-3-phosphate acyltransferase (GPAM)

Proteins:
Glycerol-3-phosphate dehydrogenase [NAD(+)], cytoplasmic (GPD1, P21695); 1-Acyl-sn-glycerol-3-phosphate acyltransferase epsilon (AGPAT5, Q9NUQ2); Phosphatidate cytidylyltransferase 2 (CDS2, O95674); CDP-diacylglycerol--glycerol-3-phosphate 3-phosphatidyltransferase, mitochondrial (PGS1, Q32NB8); Phosphatidylglycerophosphatase and protein-tyrosine phosphatase 1 (PTPMT1, Q8WUK0); Cardiolipin synthase (CRLS1, Q9UJA2); Glycerol-3-phosphate acyltransferase

Genes in the diagram:
GPAM

Metabolites:
Coenzyme A; Cytidine monophosphate; Cytidine triphosphate; Dihydroxyacetone phosphate; Docosahexaenoyl-CoA; Glycerol 3-phosphate; Hydrogen Ion; LysoPA(22:6(4Z,7Z,10Z,13Z,16Z,19Z)/0:0); NAD; NADH; PA(22:6(4Z,7Z,10Z,13Z,16Z,19Z)/18:4(6Z,9Z,12Z,15Z)); PG(16:0/16:0); Phosphate; Pyrophosphate; Stearidonoyl-CoA; Water

Description:
Cardiolipin (CL) is an important component of the inner mitochondrial membrane where it constitutes about 20% of the total lipid composition. It is essential for the optimal function of numerous enzymes that are involved in mitochondrial energy metabolism (Wikipedia). Cardiolipin biosynthesis occurs mainly in the mitochondria, but there also exists an alternative synthesis route for CDP-diacylglycerol that takes place in the endoplasmic reticulum. This second route may supplement this pathway. All membrane-localized enzymes are coloured dark green in the image. First, dihydroxyacetone phosphate (or glycerone phosphate) from glycolysis is used by the cytosolic enzyme glycerol-3-phosphate dehydrogenase [NAD(+)] to synthesize sn-glycerol 3-phosphate. Second, the mitochondrial outer membrane enzyme glycerol-3-phosphate acyltransferase esterifies an acyl-group to the sn-1 position of sn-glycerol 3-phosphate to form 1-acyl-sn-glycerol 3-phosphate (lysophosphatidic acid or LPA). Third, the enzyme 1-acyl-sn-glycerol-3-phosphate acyltransferase converts LPA into phosphatidic acid (PA or 1,2-diacyl-sn-glycerol 3-phosphate) by esterifying an acyl-group to the sn-2 position of the glycerol backbone. PA is then transferred to the inner mitochondrial membrane to continue cardiolipin synthesis. Fourth, magnesium-dependent phosphatidate cytidylyltransferase catalyzes the conversion of PA into CDP-diacylglycerol. Fifth, CDP-diacylglycerol--glycerol-3-phosphate 3-phosphatidyltransferase synthesizes phosphatidylglycerophosphate (PGP). Sixth, phosphatidylglycerophosphatase and protein-tyrosine phosphatase dephosphorylates PGP to form phosphatidylglycerol (PG). Last, cardiolipin synthase catalyzes the synthesis of cardiolipin by transferring a phosphatidyl group from a second CDP-diacylglycerol to PG. It requires a divalent metal cation cofactor.

References:
PMID 16678169, PMID 21173190, PMID 22409430, PMID 16460752, PMID 24549054, PMID 7772607, PMID 14702039, PMID 17974005